# Carbon fixation in photosynthetic organisms - Cereibacter sphaeroides 2.4.1
KEGG pathway rsp00710
Organism: Cereibacter sphaeroides 2.4.1 (Prokaryotes > Bacteria > Alphaproteobacteria > Cereibacter)
Projected from a reference pathway through KEGG orthologs, so not all of it need apply to this organism.
Class: Metabolism > Energy metabolism

[Reductive pentose phosphate cycle (Calvin cycle) (module M00165, complete in this genome)]
(1) CO2 + D-Ribulose 1,5-bisphosphate => 3-Phospho-D-glycerate. D-Ribulose 1,5-bisphosphate + CO2 + H2O <=> 2 3-Phospho-D-glycerate (R00024, EC 4.1.1.39). Catalysed by ribulose-bisphosphate carboxylase large chain: cbbL (RSP_1282), rbpL (RSP_3271); ribulose-bisphosphate carboxylase small chain: cbbS (RSP_1281).
(2) 3-Phospho-D-glycerate => 3-Phospho-D-glyceroyl phosphate. ATP + 3-Phospho-D-glycerate <=> ADP + 3-Phospho-D-glyceroyl phosphate (R01512, EC 2.7.2.3). Catalysed by phosphoglycerate kinase: pgk (RSP_4044).
(3) 3-Phospho-D-glyceroyl phosphate => D-Glyceraldehyde 3-phosphate. D-Glyceraldehyde 3-phosphate + Orthophosphate + NAD+ <=> 3-Phospho-D-glyceroyl phosphate + NADH + H+ (R01061, EC 1.2.1.12). Catalysed by glyceraldehyde 3-phosphate dehydrogenase (phosphorylating): gapB (RSP_2959), gapB (RSP_3269).
(4) D-Glyceraldehyde 3-phosphate <=> Glycerone phosphate (R01015, EC 5.3.1.1). Catalysed by triosephosphate isomerase (TIM): cbbJ (RSP_1947).
(5) D-Glyceraldehyde 3-phosphate + Glycerone phosphate => D-Fructose 1,6-bisphosphate. D-Fructose 1,6-bisphosphate <=> Glycerone phosphate + D-Glyceraldehyde 3-phosphate (R01068, EC 4.1.2.13). Catalysed by fructose-bisphosphate aldolase, class II: cfxA (RSP_1283), cfxB (RSP_3270); fructose-bisphosphate aldolase, class I: fbaB (RSP_4045).
(6) D-Fructose 1,6-bisphosphate => D-Fructose 6-phosphate. D-Fructose 1,6-bisphosphate + H2O <=> D-Fructose 6-phosphate + Orthophosphate (R00762, EC 3.1.3.11). Catalysed by fructose-1,6-bisphosphatase I: cbbF1 (RSP_1285), fbpB (RSP_3266); fructose-1,6-bisphosphatase II / sedoheptulose-1,7-bisphosphatase: RSP_0404.
(7) D-Fructose 6-phosphate + D-Glyceraldehyde 3-phosphate <=> D-Erythrose 4-phosphate + D-Xylulose 5-phosphate (R01067, EC 2.2.1.1). Catalysed by transketolase: tktA (RSP_2956), tklB (RSP_3268).
(8) D-Erythrose 4-phosphate + Glycerone phosphate => Sedoheptulose 1,7-bisphosphate. Sedoheptulose 1,7-bisphosphate <=> Glycerone phosphate + D-Erythrose 4-phosphate (R01829, EC 4.1.2.13). Catalysed by fructose-bisphosphate aldolase, class II: cfxA, cfxB; fructose-bisphosphate aldolase, class I: fbaB.
(9) From the product of step 7: D-Erythrose 4-phosphate + D-Fructose 6-phosphate => Sedoheptulose 7-phosphate + D-Glyceraldehyde 3-phosphate. Sedoheptulose 7-phosphate + D-Glyceraldehyde 3-phosphate <=> D-Erythrose 4-phosphate + D-Fructose 6-phosphate (R08575, EC 2.2.1.2). Catalysed by transaldolase: RSP_0561.
(10) From the product of step 8: Sedoheptulose 1,7-bisphosphate => Sedoheptulose 7-phosphate. Sedoheptulose 1,7-bisphosphate + H2O <=> Sedoheptulose 7-phosphate + Orthophosphate (R01845, EC 3.1.3.11, 3.1.3.37). Catalysed by fructose-1,6-bisphosphatase II / sedoheptulose-1,7-bisphosphatase: RSP_0404.
(11) Sedoheptulose 7-phosphate + D-Glyceraldehyde 3-phosphate <=> D-Ribose 5-phosphate + D-Xylulose 5-phosphate (R01641, EC 2.2.1.1). Catalysed by transketolase: tktA, tklB.
(12) D-Ribose 5-phosphate <=> D-Ribulose 5-phosphate (R01056, EC 5.3.1.6). Catalysed by ribose 5-phosphate isomerase A: cbbI (RSP_0359).
(13) From the product of step 11: D-Xylulose 5-phosphate => D-Ribulose 5-phosphate. D-Ribulose 5-phosphate <=> D-Xylulose 5-phosphate (R01529, EC 5.1.3.1). Catalysed by ribulose-phosphate 3-epimerase: cbbE (RSP_2864).
(14) D-Ribulose 5-phosphate => D-Ribulose 1,5-bisphosphate. ATP + D-Ribulose 5-phosphate <=> ADP + D-Ribulose 1,5-bisphosphate (R01523, EC 2.7.1.19). Catalysed by phosphoribulokinase: prkA (RSP_1284), prkB (RSP_3267).

[CAM (Crassulacean acid metabolism), light (module M00169, complete in this genome)]
(1) (S)-Malate <=> Pyruvate + CO2. (S)-Malate + NADP+ <=> Pyruvate + CO2 + NADPH + H+ (R00216, EC 1.1.1.40). Catalysed by malate dehydrogenase (oxaloacetate-decarboxylating)(NADP+): RSP_1217, RSP_1593.
(2) Pyruvate => Phosphoenolpyruvate. ATP + Pyruvate + Orthophosphate <=> AMP + Phosphoenolpyruvate + Diphosphate (R00206, EC 2.7.9.1). Catalysed by pyruvate, orthophosphate dikinase: ppdK (RSP_1859).

[Further reactions]
  Oxaloacetate => (S)-Malate. (S)-Malate + NAD+ <=> Oxaloacetate + NADH + H+ (R00342, EC 1.1.1.37). Catalysed by malate dehydrogenase: mdh (RSP_0968).
  Oxaloacetate => Phosphoenolpyruvate. ATP + Oxaloacetate <=> ADP + Phosphoenolpyruvate + CO2 (R00341, EC 4.1.1.49). Catalysed by phosphoenolpyruvate carboxykinase (ATP): pckA (RSP_1680).

[Modules complete in this genome]
  Reductive pentose phosphate cycle (Calvin cycle) (M00165)
  CAM (Crassulacean acid metabolism), light (M00169)
